Pyruvate metabolism in an organism or community that the file does not name
Subsystem of LF_bin_3_pep (JianfengLiu1/Biohydrogen_GEMs_iMeta), a genome-scale metabolic model of an organism or community that the file does not name. It holds 7 reactions and 10 genes.
The model file names no subsystems; reactions are grouped by the subsystem or pathway that their identifiers have in BiGG, VMH, KEGG or MetaCyc, so a group may be only a fragment of its pathway.

1. Acetyl-CoA synthetase (ACS), EC 6.2.1.1
   Acetate + ATP + CoA -> Acetyl-CoA + AMP + Diphosphate  (cytosol)
   Genes: LF_bin_3_GM000992
   Rhea 23176, 23177; KEGG R00235; MetaNetX MNXR95413

2. Sodium transport out via ABC system (NAabcO), EC 3.6.3.15, 3.6.3.7
   ATP [cytosol] + H2O [cytosol] + Sodium [cytosol] -> ADP [cytosol] + H+ [cytosol] + Sodium [extracellular space] + Phosphate [cytosol]
   Genes: LF_bin_3_GM000384 or (LF_bin_3_GM000460 and LF_bin_3_GM000461 and LF_bin_3_GM000944 and LF_bin_3_GM000947)
   Rhea 14633, 14634; MetaNetX MNXR101802

3. Oxaloacetate decarboxylase (OAADC), EC 1.1.1.38, 1.1.1.40, 4.1.1.3
   H+ + Oxaloacetate -> CO2 + Pyruvate  (cytosol)
   Genes: LF_bin_3_GM000090
   Rhea 15641, 15642; KEGG R00217; MetaNetX MNXR102097

4. Pyruvate formate lyase (PFL), EC 2.3.1.54
   CoA + Pyruvate -> Acetyl-CoA + Formate  (cytosol)
   Genes: LF_bin_3_GM000168
   Rhea 11844, 11845; KEGG R00212; MetaNetX MNXR102514

5. Oxaloacetate decarboxylase sodium pump (OAADCS)
   H+ [cytosol] + 2 Sodium [cytosol] + Oxaloacetate [cytosol] -> CO2 [cytosol] + 2 Sodium [periplasm] + Pyruvate [cytosol]
   Genes: LF_bin_3_GM000090
   MetaNetX MNXR102098

6. Alcohol dehydrogenase  reverse rxn  acetaldehyde   ethanol (ALCD2ir), EC 1.1.1.1, 1.1.1.71
   Acetaldehyde + H+ + NADH <-> Ethanol + NAD+  (cytosol)
   Genes: LF_bin_3_GM001703
   Rhea 25290, 25291; KEGG R00754; MetaNetX MNXR95725

7. Alcohol dehydrogenase (ethanol) (ALCD2x), EC 1.1.1.1, 1.1.1.71
   Ethanol + NAD+ <-> Acetaldehyde + H+ + NADH  (cytosol)
   Genes: LF_bin_3_GM000574 or LF_bin_3_GM001703
   Rhea 25290, 25291; KEGG R00754; MetaNetX MNXR95725